One subsystem of AGORA 1.03 Rothia mucilaginosa DY-18, a genome-scale metabolic model of Rothia mucilaginosa DY-18: 15 reactions and 9 genes.

1. 1-deoxy-D-xylulose 5-phosphate synthase, EC 2.2.1.7
   Glyceraldehyde 3-phosphate + H+ + pyruvate => CO2 + 1-deoxy-D-xylulose 5-phosphate  (cytosol)
   Genes: 680646.3.peg.1077

2. 1-deoxy-D-xylulose reductoisomerase, reversible
   1-deoxy-D-xylulose 5-phosphate + H+ + NADPH <=> 2-C-methyl-D-erythritol 4-phosphate + NADP+  (cytosol)
   Genes: g.2950.peg.194

3. 2-C-methyl-D-erythritol 4-phosphate cytidylyltransferase, EC 2.7.7.60
   2-C-methyl-D-erythritol 4-phosphate + CTP + H+ => 4-(cytidine 5-diphospho)-2-C-methyl-D-erythritol + Diphosphate  (cytosol)
   Genes: g.2950.peg.686

4. 4-(cytidine 5-diphospho)-2-C-methyl-D-erythritol kinase, EC 2.7.1.148
   4-(cytidine 5-diphospho)-2-C-methyl-D-erythritol + ATP => 2-phospho-4-(cytidine 5-diphospho)-2-C-methyl-D-erythritol + ADP + H+  (cytosol)
   Genes: g.2950.peg.832

5. 2-C-methyl-D-erythritol 2,4-cyclodiphosphate synthase, EC 4.6.1.12
   2-phospho-4-(cytidine 5-diphospho)-2-C-methyl-D-erythritol => 2-C-methyl-D-erythritol 2,4-cyclodiphosphate + CMP  (cytosol)
   Genes: g.2950.peg.824

6. 2C-methyl-D-erythritol 2,4 cyclodiphosphate dehydratase
   2-C-methyl-D-erythritol 2,4-cyclodiphosphate + NADH => 1-hydroxy-2-methyl-2-(E)-butenyl 4-diphosphate + H2O + NAD+  (cytosol)
   Genes: g.2950.peg.829

7. 1-hydroxy-2-methyl-2-(E)-butenyl 4-diphosphate reductase (dmpp), EC 1.17.1.2
   1-hydroxy-2-methyl-2-(E)-butenyl 4-diphosphate + H+ + NADH => Dimethylallyl diphosphate + H2O + NAD+  (cytosol)
   Genes: g.2950.peg.1176

8. 4-hydroxy-3-methylbut-2-enyl diphosphate reductase (NADP), reversible
   1-hydroxy-2-methyl-2-(E)-butenyl 4-diphosphate + H+ + NADPH <=> Dimethylallyl diphosphate + H2O + NADP+  (cytosol)
   Genes: g.2950.peg.1176

9. 1-hydroxy-2-methyl-2-(E)-butenyl 4-diphosphate reductase (ipdp), EC 1.17.1.2
   1-hydroxy-2-methyl-2-(E)-butenyl 4-diphosphate + H+ + NADH => H2O + Isopentenyl diphosphate + NAD+  (cytosol)
   Genes: g.2950.peg.1176

10. geranylgeranyltranstransferase, EC 2.5.1.81
   2-trans,6-trans,10-trans-geranylgeranyl diphosphate(3-) + Isopentenyl diphosphate => all-trans-Pentaprenyl diphosphate + Diphosphate  (cytosol)
   Genes: g.2950.peg.230 or g.2950.peg.59

11. trans-pentaprenyltranstransferase, EC 2.5.1.-
   Isopentenyl diphosphate + all-trans-Pentaprenyl diphosphate => all-trans-Hexaprenyl diphosphate + Diphosphate  (cytosol)
   Genes: g.2950.peg.230 or g.2950.peg.59

12. trans-hexaprenyltranstransferase, EC 2.5.1.-
   all-trans-Hexaprenyl diphosphate + Isopentenyl diphosphate => all-trans-Heptaprenyl diphosphate + Diphosphate  (cytosol)
   Genes: g.2950.peg.230 or g.2950.peg.59

13. all-trans-Heptaprenyltransferase
   all-trans-Heptaprenyl diphosphate + Isopentenyl diphosphate => all-trans-Octaprenyl diphosphate + Diphosphate  (cytosol)
   Genes: g.2950.peg.59 or g.2950.peg.230

14. prenyl transferase
   Farnesyl diphosphate + 4 Isopentenyl diphosphate => all-trans-Heptaprenyl diphosphate + 4 Diphosphate  (cytosol)

15. isopentenyl-diphosphateNAD(P)+ oxidoreductase
   1-hydroxy-2-methyl-2-(E)-butenyl 4-diphosphate + H+ + NADPH => H2O + Isopentenyl diphosphate + NADP+  (cytosol)
   Genes: g.2950.peg.1176

Subsystem: Terpenoid backbone biosynthesis